# Nucleotide metabolism - Thermospira aquatica
KEGG pathway taqu01232
Organism: Thermospira aquatica (Prokaryotes > Bacteria > Spirochaetota > Thermospira)
The steps and any description are KEGG's general ones. This genome's genes are matched to them by orthology.
Only part of this genome's gene assignments is listed here.
Class: Pathway map

Guanine ribonucleotide biosynthesis, IMP => GDP,GTP (module M00050, complete in this genome):
1) IMP => Xanthosine 5'-phosphate. IMP + NAD+ + H2O <=> Xanthosine 5'-phosphate + NADH + H+ (R01130, EC 1.1.1.205). Catalysed by IMP dehydrogenase: guaB (KDW03_06780).
2) Xanthosine 5'-phosphate => GMP. ATP + Xanthosine 5'-phosphate + Ammonia <=> AMP + Diphosphate + GMP (R01230, EC 6.3.5.2). Catalysed by GMP synthase (glutamine-hydrolysing): guaA (KDW03_04095). Alternatively: ATP + Xanthosine 5'-phosphate + L-Glutamine + H2O <=> AMP + Diphosphate + GMP + L-Glutamate (R01231, EC 6.3.5.2). Catalysed by GMP synthase (glutamine-hydrolysing): guaA.
3) GMP <=> GDP. ATP + GMP <=> ADP + GDP (R00332, EC 2.7.4.8). Catalysed by guanylate kinase: gmk (KDW03_00050).
4) GDP <=> GTP. ATP + GDP <=> ADP + GTP (R00330, EC 2.7.4.6). Catalysed by nucleoside-diphosphate kinase: ndk (KDW03_09915).

Pyrimidine ribonucleotide biosynthesis, UMP => UDP/UTP,CDP/CTP (module M00052, complete in this genome):
1) UMP <=> UDP. ATP + UMP <=> ADP + UDP (R00158, EC 2.7.4.22). Catalysed by uridylate kinase: KDW03_12090.
2) UDP <=> UTP. ATP + UDP <=> ADP + UTP (R00156, EC 2.7.4.6). Catalysed by nucleoside-diphosphate kinase: ndk.
3) UTP => CTP. ATP + UTP + Ammonia <=> ADP + Orthophosphate + CTP (R00571, EC 6.3.4.2). Catalysed by CTP synthase: KDW03_07175. Alternatively: ATP + UTP + L-Glutamine + H2O <=> ADP + Orthophosphate + CTP + L-Glutamate (R00573, EC 6.3.4.2). Catalysed by CTP synthase: KDW03_07175.
4) CTP <=> CDP. ATP + CDP <=> ADP + CTP (R00570, EC 2.7.4.6). Catalysed by nucleoside-diphosphate kinase: ndk.

Adenine ribonucleotide biosynthesis, IMP => ADP,ATP (module M00049, complete in this genome):
1) IMP => N6-(1,2-Dicarboxyethyl)-AMP. GTP + IMP + L-Aspartate <=> GDP + Orthophosphate + N6-(1,2-Dicarboxyethyl)-AMP (R01135, EC 6.3.4.4). Catalysed by adenylosuccinate synthase: KDW03_10115.
2) N6-(1,2-Dicarboxyethyl)-AMP => AMP. N6-(1,2-Dicarboxyethyl)-AMP <=> Fumarate + AMP (R01083, EC 4.3.2.2). Catalysed by adenylosuccinate lyase: KDW03_02700.
3) AMP <=> ADP. ATP + AMP <=> 2 ADP (R00127, EC 2.7.4.3). Catalysed by adenylate kinase: KDW03_05995.
4) ADP <=> ATP. ATP + NDP <=> ADP + Nucleoside triphosphate (R00331, EC 2.7.4.6). Catalysed by nucleoside-diphosphate kinase: ndk.

Pyrimidine deoxyribonucleotide biosynthesis, UDP => dTTP (module M00938, partly present):
1) UDP <=> dUDP. Reaction R02018.
2) dUDP <=> dUTP. ATP + dUDP <=> ADP + dUTP (R02331, EC 2.7.4.6). Catalysed by nucleoside-diphosphate kinase: ndk.
3) dUTP => dUMP. dUTP + H2O <=> dUMP + Diphosphate (R02100, EC 3.6.1.23). Catalysed by dUTP diphosphatase: dut (KDW03_07185).
4) dUMP => dTMP. 5,10-Methylenetetrahydrofolate + dUMP + NADPH + H+ <=> Tetrahydrofolate + dTMP + NADP+ (R06613, EC 2.1.1.148). Catalysed by thymidylate synthase (FAD): thyX (KDW03_06505).
5) dTMP => dTDP. ATP + dTMP <=> ADP + dTDP (R02094, EC 2.7.4.9). Catalysed by dTMP kinase: tmk (KDW03_11760).
6) dTDP <=> dTTP. ATP + dTDP <=> ADP + dTTP (R02093, EC 2.7.4.6). Catalysed by nucleoside-diphosphate kinase: ndk.

Deoxyribonucleotide biosynthesis, ADP/GDP/CDP/UDP => dATP/dGTP/dCTP/dUTP (module M00053, partly present):
1) ADP => dADP. Reaction R02017.
2) dADP <=> dATP. ATP + dADP <=> ADP + dATP (R01137, EC 2.7.4.6). Catalysed by nucleoside-diphosphate kinase: ndk.
3) New starting compound: GDP => dGDP. Reaction R02019.
4) dGDP <=> dGTP. ATP + dGDP <=> ADP + dGTP (R01857, EC 2.7.4.6). Catalysed by nucleoside-diphosphate kinase: ndk.
5) New starting compound: CDP => dCDP. Reaction R02024.
6) dCDP <=> dCTP. ATP + dCDP <=> ADP + dCTP (R02326, EC 2.7.4.6). Catalysed by nucleoside-diphosphate kinase: ndk.
7) New starting compound: UDP <=> dUDP. Reaction R02018.
8) dUDP <=> dUTP. Reaction R02331 (ndk), as in step 2 of module M00938.

Guanine ribonucleotide degradation, GMP => Urate (module M00959, partly present):
1) GMP => Guanosine. GMP + H2O <=> Guanosine + Orthophosphate (R01227, EC 3.1.3.5). Catalysed by 5'-nucleotidase: KDW03_11555.
2) Guanosine <=> Guanine. Guanosine + Orthophosphate <=> Guanine + alpha-D-Ribose 1-phosphate (R02147, EC 2.4.2.1). Catalysed by purine-nucleoside phosphorylase: KDW03_09215.
3) Guanine => Xanthine. Reaction R01676.
4) Xanthine => Urate. Reaction R02103 or R02107.

Further reactions:
IMP => Inosine. IMP + H2O <=> Inosine + Orthophosphate (R01126, EC 3.1.3.5). Catalysed by 5'-nucleotidase: KDW03_11555.
AMP => Adenosine. AMP + H2O <=> Adenosine + Orthophosphate (R00183, EC 3.1.3.5). Catalysed by 5'-nucleotidase: KDW03_11555.
Inosine <=> Hypoxanthine. Inosine + Orthophosphate <=> Hypoxanthine + alpha-D-Ribose 1-phosphate (R01863, EC 2.4.2.1). Catalysed by purine-nucleoside phosphorylase: KDW03_09215.
Adenine <=> AMP. AMP + Diphosphate <=> Adenine + 5-Phospho-alpha-D-ribose 1-diphosphate (R00190, EC 2.4.2.7). Catalysed by adenine phosphoribosyltransferase: KDW03_10290.
Hypoxanthine => IMP. IMP + Diphosphate <=> Hypoxanthine + 5-Phospho-alpha-D-ribose 1-diphosphate (R01132, EC 2.4.2.8). Catalysed by hypoxanthine phosphoribosyltransferase: hpt (KDW03_11315).
dGTP => Deoxyguanosine. dGTP + H2O <=> Deoxyguanosine + Triphosphate (R01856, EC 3.1.5.1). Catalysed by dGTPase: KDW03_04715.
dGMP => Deoxyguanosine. dGMP + H2O <=> Deoxyguanosine + Orthophosphate (R01968, EC 3.1.3.5). Catalysed by 5'-nucleotidase: KDW03_11555.
Deoxyguanosine <=> Guanine. Deoxyguanosine + Orthophosphate <=> Guanine + 2-Deoxy-D-ribose 1-phosphate (R01969, EC 2.4.2.1). Catalysed by purine-nucleoside phosphorylase: KDW03_09215.
Guanine => GMP. GMP + Diphosphate <=> Guanine + 5-Phospho-alpha-D-ribose 1-diphosphate (R01229, EC 2.4.2.8). Catalysed by hypoxanthine phosphoribosyltransferase: hpt.
dGMP <=> dGDP. ATP + dGMP <=> ADP + dGDP (R02090, EC 2.7.4.8). Catalysed by guanylate kinase: gmk.
UMP => Uridine. UMP + H2O <=> Uridine + Orthophosphate (R00963, EC 3.1.3.5). Catalysed by 5'-nucleotidase: KDW03_11555.
CMP => Cytidine. CMP + H2O <=> Cytidine + Orthophosphate (R00511, EC 3.1.3.5). Catalysed by 5'-nucleotidase: KDW03_11555.
CMP <=> CDP. ATP + CMP <=> ADP + CDP (R00512, EC 2.7.4.25). Catalysed by CMP/dCMP kinase: KDW03_12115.
dUMP => dUDP. ATP + dUMP <=> ADP + dUDP (R02098, EC 2.7.4.9). Catalysed by dTMP kinase: tmk.
dUMP => Deoxyuridine. dUMP + H2O <=> Deoxyuridine + Orthophosphate (R02102, EC 3.1.3.5). Catalysed by 5'-nucleotidase: KDW03_11555.
dCMP => Deoxycytidine. dCMP + H2O <=> Deoxycytidine + Orthophosphate (R01664, EC 3.1.3.5). Catalysed by 5'-nucleotidase: KDW03_11555.
dCMP <=> dCDP. ATP + dCMP <=> ADP + dCDP (R01665, EC 2.7.4.25). Catalysed by CMP/dCMP kinase: KDW03_12115.
dCTP => dUTP. dCTP + H2O <=> dUTP + Ammonia (R02325, EC 3.5.4.13). Catalysed by dCTP deaminase: dcd (KDW03_04445).
dTMP => Thymidine. dTMP + H2O <=> Thymidine + Orthophosphate (R01569, EC 3.1.3.5). Catalysed by 5'-nucleotidase: KDW03_11555.
Adenosine <=> Adenine. Adenosine + Orthophosphate <=> Adenine + alpha-D-Ribose 1-phosphate (R01561, EC 2.4.2.1). Catalysed by purine-nucleoside phosphorylase: KDW03_09215.
Xanthine => Xanthosine 5'-phosphate. Xanthosine 5'-phosphate + Diphosphate <=> Xanthine + 5-Phospho-alpha-D-ribose 1-diphosphate (R02142, EC 2.4.2.8). Catalysed by hypoxanthine phosphoribosyltransferase: hpt.
Xanthosine 5'-phosphate => Xanthosine. Xanthosine 5'-phosphate + H2O <=> Xanthosine + Orthophosphate (R02719, EC 3.1.3.5). Catalysed by 5'-nucleotidase: KDW03_11555.
Xanthosine <=> Xanthine. Xanthosine + Orthophosphate <=> Xanthine + alpha-D-Ribose 1-phosphate (R02297, EC 2.4.2.1). Catalysed by purine-nucleoside phosphorylase: KDW03_09215.
ATP => dATP. ATP + Formate <=> dATP + CO2 + H2O (R11634, EC 1.1.98.6). Catalysed by ribonucleoside-triphosphate reductase (formate): KDW03_06615.
GTP => dGTP. GTP + Formate <=> dGTP + CO2 + H2O (R11633, EC 1.1.98.6). Catalysed by ribonucleoside-triphosphate reductase (formate): KDW03_06615.
UTP => dUTP. UTP + Formate <=> dUTP + CO2 + H2O (R11635, EC 1.1.98.6). Catalysed by ribonucleoside-triphosphate reductase (formate): KDW03_06615.
CTP => dCTP. CTP + Formate <=> dCTP + CO2 + H2O (R11636, EC 1.1.98.6). Catalysed by ribonucleoside-triphosphate reductase (formate): KDW03_06615.
XTP => Xanthosine 5'-phosphate. XTP + H2O <=> Xanthosine 5'-phosphate + Diphosphate (R02720, EC 3.6.1.66). Catalysed by XTP/dITP diphosphohydrolase: rdgB (KDW03_01050).
dIDP <=> dITP. ATP + dIDP <=> ADP + dITP (R03530, EC 2.7.4.6). Catalysed by nucleoside-diphosphate kinase: ndk.
dITP => 2'-Deoxyinosine 5'-phosphate. dITP + H2O <=> 2'-Deoxyinosine 5'-phosphate + Diphosphate (R03531, EC 3.6.1.66). Catalysed by XTP/dITP diphosphohydrolase: rdgB.
2'-Deoxyinosine 5'-phosphate => Deoxyinosine. 2'-Deoxyinosine 5'-phosphate + H2O <=> Deoxyinosine + Orthophosphate (R12958, EC 3.1.3.5). Catalysed by 5'-nucleotidase: KDW03_11555.
Deoxyinosine <=> Hypoxanthine. Deoxyinosine + Orthophosphate <=> Hypoxanthine + 2-Deoxy-D-ribose 1-phosphate (R02748, EC 2.4.2.1). Catalysed by purine-nucleoside phosphorylase: KDW03_09215.
IDP <=> ITP. ATP + IDP <=> ADP + ITP (R00722, EC 2.7.4.6). Catalysed by nucleoside-diphosphate kinase: ndk.
dAMP <=> dADP. ATP + dAMP <=> ADP + dADP (R01547, EC 2.7.4.3). Catalysed by adenylate kinase: KDW03_05995.
dAMP => Deoxyadenosine. dAMP + H2O <=> Deoxyadenosine + Orthophosphate (R02088, EC 3.1.3.5). Catalysed by 5'-nucleotidase: KDW03_11555.
Deoxyadenosine <=> Adenine. Deoxyadenosine + Orthophosphate <=> Adenine + 2-Deoxy-D-ribose 1-phosphate (R02557, EC 2.4.2.1). Catalysed by purine-nucleoside phosphorylase: KDW03_09215.

Modules complete in this genome:
Adenine ribonucleotide biosynthesis, IMP => ADP,ATP (M00049)
Guanine ribonucleotide biosynthesis, IMP => GDP,GTP (M00050)
Pyrimidine ribonucleotide biosynthesis, UMP => UDP/UTP,CDP/CTP (M00052)
